Sulfur cycle - Penaeus vannamei (Pacific white shrimp)
KEGG pathway pvm01320
Organism: Penaeus vannamei (Pacific white shrimp) (Eukaryotes > Animals > other Arthropods > Crustaceans)
Genes are placed on KEGG's reference pathway by orthology. The organism may not use every step.
Class: Pathway map

Sulfur is one of the six most common chemical elements CHNOPS that constitute living organisms. This map shows a biogeochemical cycle of sulfur compounds and how different microorganisms are responsible for chemical transformations under different environments including atmospheric, hydrospheric and lithospheric environments. Details of chemical reactions and responsible enzymes are shown in map00920 for Sulfur metabolism. Here chemical transformations are represented by KEGG modules, including sulfur reduction from elemental sulfur to hydrogen sulfide by sulfur-reducing bacteria and archaea, sulfide oxidation from hydrogen sulfide to elemental sulfur by sulfur-oxidizing phototrophs, sulfur oxidataion from thiosulfate to sulfate by sulfur-oxidizing chemotrophs, dissimilatory sulfate reduction by sulfate-reducing bacteria and archaea, and assimilatory sulfate reduction by both prokaryotes and eukaryotes excluding animals.

## Reactions
Sulfate => Adenylyl sulfate. ATP + Sulfate <=> Diphosphate + Adenylyl sulfate (R00529, EC 2.7.7.4). Catalysed by 3'-phosphoadenosine 5'-phosphosulfate synthase: Papss (113801069).
Adenylyl sulfate => 3'-Phosphoadenylyl sulfate. ATP + Adenylyl sulfate <=> ADP + 3'-Phosphoadenylyl sulfate (R00509, EC 2.7.1.25). Catalysed by 3'-phosphoadenosine 5'-phosphosulfate synthase: Papss.
